A KEGG organism pathway
Organism: Brucella abortus BER (Prokaryotes > Bacteria > Alphaproteobacteria > Brucella)
Genes are placed on KEGG's reference pathway by orthology. The organism may not use every step.

[Reactions]
- D-Glucose 1-phosphate => UDP-glucose. UTP + D-Glucose 1-phosphate <=> Diphosphate + UDP-glucose (R00289, EC 2.7.7.9). Catalysed by UTP--glucose-1-phosphate uridylyltransferase: galU (DK51_2547).
- D-Glucose 1-phosphate <=> D-Glucose 6-phosphate (R08639, EC 5.4.2.2). Catalysed by phosphoglucomutase: pgm (DK51_1391).
- D-Glucose => D-Glucose 6-phosphate. ATP + D-Glucose <=> ADP + D-Glucose 6-phosphate (R00299, EC 2.7.1.2). Catalysed by glucokinase: glk (DK51_2774).
- D-Glucose 6-phosphate <=> D-Fructose 6-phosphate (R00771, EC 5.3.1.9). Catalysed by glucose-6-phosphate isomerase: DK51_1139.
- D-Fructose => D-Fructose 6-phosphate. ATP + D-Fructose <=> ADP + D-Fructose 6-phosphate (R00760, EC 2.7.1.4). Catalysed by fructokinase: DK51_1335.

The pathway described above: Starch and sucrose metabolism - Brucella abortus BER
KEGG pathway babs00500
Class: Metabolism > Carbohydrate metabolism
